Path2Models BMID000000141335: Phenylalanine metabolism
Organism: Lactobacillus reuteri (strain JCM 1112)
4 reactions and 12 genes.
The model assigns no subsystems; reactions are grouped by the KEGG pathway of their KEGG reaction, so a group may be only a fragment of its pathway. Arrows are two-way because the pipeline did not curate directions.

1. Phenylethylalcohol:NAD+ oxidoreductase, EC 1.1.1.1, 1.1.1.90
   H(+) + NADH(2-) + phenylacetaldehyde <-> 2-phenylethanol + NAD(+)  (intracellular)
   Genes: LAR_1480 or MetaCyc_GHNR_329_MONOMER or MetaCyc_GHNR_1481_MONOMER or MetaCyc_GHNR_1525_MONOMER or MetaCyc_GHNR_1561_MONOMER or MetaCyc_GHNR_1570_MONOMER or MetaCyc_GHNR_1629_MONOMER

2. (S)-3-hydroxyacyl-CoA:NAD+ oxidoreductase, EC 1.1.1.157, 1.1.1.35
   H(+) + NADH(2-) + 3-oxoadipyl-CoA(5-) <-> 3-hydroxyadipyl-CoA + NAD(+)  (intracellular)
   Genes: LAR_0097 or MetaCyc_GHNR_99_MONOMER

3. acetaldehyde:NAD+ oxidoreductase (CoA-acetylating), EC 1.2.1.10
   H(+) + NADH(2-) + acetyl-CoA(4-) <-> CoA + acetaldehyde + NAD(+)  (intracellular)
   Genes: LAR_0310 or MetaCyc_GHNR_329_MONOMER

4. L-Phenylalanine:2-oxoglutarate aminotransferase, EC 2.6.1.1, 2.6.1.24, 2.6.1.42, 2.6.1.5, 2.6.1.57, 2.6.1.58, 2.6.1.60, 2.6.1.7, 2.6.1.9
   2-oxoglutarate + L-phenylalanine <-> keto-phenylpyruvate + L-glutamate  (intracellular)
   Genes: MetaCyc_GHNR_43_MONOMER or MetaCyc_GHNR_644_MONOMER